One subsystem of Path2Models BMID000000141881, a genome-scale metabolic model of Brucella abortus biovar 1 (strain 9-941): 1 reaction and 1 gene.
The model assigns no subsystems; reactions are grouped by the KEGG pathway of their KEGG reaction, so a group may be only a fragment of its pathway. Arrows are two-way because the pipeline did not curate directions.

- sedoheptulose 7-phosphate(2-) + 1-deoxy-1-imino-D-erythrose 4-phosphate <-> 3-amino-3-deoxy-D-fructose 6-phosphate + D-ribose 5-phosphate in the intracellular. sedoheptulose-7-phosphate:D-glyceraldehyde-3-phosphate glycolaldehydetransferase (EC 2.2.1.-, 2.2.1.1), encoded by BruAb1_1712.

Subsystem: Biosynthesis of ansamycins